beta-Alanine metabolism in Frankia sp. (strain CcI3)
Subsystem of Path2Models BMID000000141196, a genome-scale metabolic model of Frankia sp. (strain CcI3). It holds 12 reactions and 20 genes.
The model assigns no subsystems; reactions are grouped by the KEGG pathway of their KEGG reaction, so a group may be only a fragment of its pathway. Arrows are two-way because the pipeline did not curate directions.

reaction | equation | compartment | EC | gene rule | PMID
MNXR337_i: 4-aminobutanal:NAD+ 1-oxidoreductase | H2O + 4-ammoniobutanal + NAD(+) <=> 2 H(+) + NADH(2-) + 4-aminobutanoate | intracellular | 1.2.1.-, 1.2.1.19, 1.2.1.3 | Francci3_2784 or Francci3_2872 or Francci3_2944 or MetaCyc_GI1F_3827_MONOMER | -
MNXR938_i: 3-aminopropanal:NAD+ oxidoreductase | H2O + 3-ammoniopropanal + NAD(+) <=> 2 H(+) + NADH(2-) + beta-alanine zwitterion | intracellular | 1.2.1.-, 1.2.1.19, 1.2.1.3, 1.2.1.5, 1.2.1.8 | Francci3_2784 or Francci3_2872 or Francci3_2944 | -
MNXR32735_i: beta-alanine:2-oxoglutarate aminotransferase | 3-oxopropanoate + L-glutamate <=> beta-alanine zwitterion + 2-oxoglutarate | intracellular | 2.6.1.19, 2.6.1.55 | Francci3_3824 or MetaCyc_GI1F_3875_MONOMER | -
MNXR4088_i: (R)-Pantoate:beta-alanine ligase (AMP-forming) | H(+) + diphosphate(3-) + AMP + (R)-pantothenate <=> beta-alanine zwitterion + ATP + (R)-pantoate | intracellular | 6.3.2.1 | Francci3_4375 or MetaCyc_GI1F_4442_MONOMER | -
MNXR855_i: L-aspartate 1-carboxy-lyase (beta-alanine-forming) | H(+) + L-aspartate(1-) <=> CO(2) + beta-alanine zwitterion | intracellular | 4.1.1.11, 4.1.1.15 | Francci3_0181 or Francci3_1112 or Francci3_4376 or MetaCyc_GI1F_1133_MONOMER or MetaCyc_GI1F_4443_MONOMER | -
MNXR738_i: L-Alanine:3-oxopropanoate aminotransferase | 3-oxopropanoate + L-alanine zwitterion <=> beta-alanine zwitterion + pyruvate | intracellular | 2.6.1.18 | Francci3_3824 | -
MNXR5290_i: N-Carbamoyl-beta-alanine amidohydrolase | 2 H(+) + H2O + N-carbamoyl-beta-alaninate <=> CO(2) + beta-alanine zwitterion + NH4(+) | intracellular | 3.5.1.6 | - | -
MNXR55842_i: Propanoyl-CoA:(acceptor) 2,3-oxidoreductase | H(+) + propionyl-CoA(4-) + FAD <=> H(+) + FADH2 + acryloyl-CoA(4-) | intracellular | 1.3.8.7, 1.3.99.3 | Francci3_0940 or Francci3_1193 or Francci3_3276 | -
MNXR4458_i: 3-Hydroxypropionyl-CoA hydro-lyase | H2O + acryloyl-CoA(4-) <=> 3-hydroxypropanoyl-CoA(4-) | intracellular | 4.2.1.116, 4.2.1.17 | Francci3_1329 | -
MNXR160_i: R03158 | H(+) + CoA + 3-hydroxypropanoate <=> 3-hydroxypropanoyl-CoA(4-) + H2O | intracellular | 3.1.2.4 | Francci3_1806 | -
MNXR1810_i: 5,6-Dihydrouracil:NADP+ oxidoreductase | H(+) + uracil + NADPH <=> NADP(+) + 5,6-dihydrouracil | intracellular | 1.3.1.1, 1.3.1.2 | - | -
MNXR1580_i: 5,6-Dihydrouracil amidohydrolase | H2O + 5,6-dihydrouracil <=> H(+) + N-carbamoyl-beta-alaninate | intracellular | 3.5.2.2 | MetaCyc_GI1F_2270_MONOMER or MetaCyc_GI1F_2542_MONOMER | -